adenosine deoxyribonucleotides de novo biosynthesis in an organism or community that the file does not name
Subsystem of SRR22360828_bin.6 (ParkinsonLab/Chicken_microbiome), a genome-scale metabolic model of an organism or community that the file does not name. It holds 12 reactions and 1 gene.

- ATP + 2'-Deoxy-5-hydroxymethylcytidine-5'-diphosphate ⇌ ADP + 2'-Deoxy-5-hydroxymethylcytidine-5'-triphosphate in the cytosol. ATP:2'-deoxy-5-hydroxymethylcytidine-5'-diphosphate phosphotransferase (EC 2.7.4.6), encoded by k141_17382_2547_2987.
- ATP + UDP ⇌ ADP + UTP in the cytosol. ATP:UDP phosphotransferase (EC 2.7.4.6), encoded by k141_17382_2547_2987.
- ATP + GDP ⇌ ADP + GTP in the cytosol. ATP:GDP phosphotransferase (EC 2.7.4.6), encoded by k141_17382_2547_2987.
- ATP + NDP ⇌ ADP + NTP in the cytosol. ATP:nucleoside-diphosphate phosphotransferase (EC 2.7.4.6), encoded by k141_17382_2547_2987.
- ATP + CDP ⇌ ADP + CTP in the cytosol. ATP:CDP phosphotransferase (EC 2.7.4.6), encoded by k141_17382_2547_2987.
- ATP + IDP ⇌ ADP + ITP in the cytosol. ATP:IDP phosphotransferase (EC 2.7.4.6), encoded by k141_17382_2547_2987.
- ATP + dADP ⇌ ADP + dATP in the cytosol. ATP:dADP phosphotransferase (EC 2.7.4.6), encoded by k141_17382_2547_2987.
- ATP + dGDP ⇌ ADP + dGTP in the cytosol. ATP:dGDP phosphotransferase (EC 2.7.4.6), encoded by k141_17382_2547_2987.
- ATP + dTDP ⇌ ADP + TTP in the cytosol. ATP:dTDP phosphotransferase (EC 2.7.4.6), encoded by k141_17382_2547_2987.
- ATP + dCDP ⇌ ADP + dCTP in the cytosol. ATP:dCDP phosphotransferase (EC 2.7.4.6), encoded by k141_17382_2547_2987.
- ATP + dUDP ⇌ ADP + dUTP in the cytosol. ATP:dUDP phosphotransferase (EC 2.7.4.6), encoded by k141_17382_2547_2987.
- ATP + dIDP ⇌ ADP + dITP in the cytosol. ATP:dIDP phosphotransferase (EC 2.7.4.6), encoded by k141_17382_2547_2987.